Lipopolysaccharide biosynthesis in Porphyromonas somerae (metagenomic species pangenome msp_1158)
Subsystem of Gut microbiome atlas model msp_1158, a genome-scale metabolic model of Porphyromonas somerae (metagenomic species pangenome msp_1158). It holds 9 reactions.
The model file names no subsystems; reactions are grouped by the subsystem or pathway that their identifiers have in BiGG, VMH, KEGG or MetaCyc, so a group may be only a fragment of its pathway.

1. 3-Deoxy-D-manno-octulosonate-8-phosphate 8-phosphohydrolase, EC 3.1.3.45
   H2O + 3-Deoxy-D-manno-octulosonate8-phosphate => Phosphate + H+ + KDO  (cytosol)

2. D-glycero-D-manno-heptose 1,7-bisphosphate phosphatase, EC 3.1.-.-
   H2O + D-Glycero-D-manno-heptose1-7-bisphosphate => Phosphate + H+ + D-Glycero-D-manno-heptose1-phosphate  (cytosol)

3. (R)-3-Hydroxytetradecanoly-[acyl-carrier-protein]:UDP-N-acetyl-, EC 2.3.1.129
   UDP-N-acetylglucosamine + HMA => UDP-3-O-(beta-hydroxymyristoyl)-N-acetylglucosamine + ACP  (cytosol)

4. UDP-3-O-acetylglucosamine deacetylase, EC 3.5.1.-
   H2O + UDP-3-O-(beta-hydroxymyristoyl)-N-acetylglucosamine => Acetate + UDP-3-O-(beta-hydroxymyristoyl)-D-glucosamine  (cytosol)

5. UDP-3-O-(3-hydroxymyristoyl)glucosamine acyltransferase, EC 2.3.1.-
   UDP-3-O-(beta-hydroxymyristoyl)-D-glucosamine + HMA => H+ + UDP-2,3-bis(3-hydroxytetradecanoyl)glucosamine + ACP  (cytosol)

6. UDP-2,3-bis(3-hydroxytetradecanoyl)glucosamine diphosphatase, EC 3.6.1.-
   H2O + UDP-2,3-bis(3-hydroxytetradecanoyl)glucosamine => UMP + Lipid X  (cytosol)

7. UDP-2,3-bis(3-hydroxytetradecanoyl)-beta-D-glucosamine:2,3-bis-(3-, EC 2.4.1.182
   UDP-2,3-bis(3-hydroxytetradecanoyl)glucosamine + Lipid X <=> UDP + Lipid A disaccharide  (cytosol)

8. ATP:2,3,2',3'-tetrakis(3-hydroxytetradecanoyl)-D-glucosaminyl-beta-, EC 2.7.1.130
   ATP + Lipid A disaccharide => ADP + Lipid IV(A)  (cytosol)

9. Endotoxin Synthesis (lauroyl transferase), EC 2.3.1.-
   kdo2-lipid iva + Dodecanoyl-ACP => Lauroyl-KDO2-lipid IV(A) + ACP  (cytosol)